One subsystem of Lactobacillus sp. UBA5815 (Tjmoutinho/Lactobacillus), a genome-scale metabolic model of Lactobacillus sp. UBA5815: 6 reactions and 1 gene.
The model file names no subsystems; reactions are grouped by the subsystem or pathway that their identifiers have in BiGG, VMH, KEGG or MetaCyc, so a group may be only a fragment of its pathway.

- 4-Coumaroyl-CoA + Pelargonin <-> CoA + Pelargonidin 3-O-beta-D-glucoside 5-O-(6-coumaroyl-beta-D-glucoside) in the cytosol. hydroxycinnamoyl-CoA:anthocyanidin 3,5-diglucoside 5-O-glucoside-6'''-O-hydroxycinnamoyltransferase (EC 2.3.1.153), encoded by 1946731_._3_._peg_._15.
- Caffeoyl-CoA + Cyanin <-> CoA + Cyanidin 3-glucoside 5-caffeoylglucoside in the cytosol. hydroxycinnamoyl-CoA:anthocyanidin 3,5-diglucoside 5-O-glucoside-6'''-O-hydroxycinnamoyltransferase (EC 2.3.1.153), encoded by 1946731_._3_._peg_._15.
- Caffeoyl-CoA + Delphin <-> CoA + Delphinidin 3-glucoside 5-caffoyl-glucoside in the cytosol. hydroxycinnamoyl-CoA:anthocyanidin 3,5-diglucoside 5-O-glucoside-6'''-O-hydroxycinnamoyltransferase (EC 2.3.1.153), encoded by 1946731_._3_._peg_._15.
- 4-Coumaroyl-CoA + Delphin <-> CoA + Delphinidin 3-O-beta-D-glucoside 5-O-(6-coumaroyl-beta-D-glucoside) in the cytosol. hydroxycinnamoyl-CoA:anthocyanidin 3,5-diglucoside 5-O-glucoside-6'''-O-hydroxycinnamoyltransferase (EC 2.3.1.153), encoded by 1946731_._3_._peg_._15.
- Caffeoyl-CoA + Pelargonin <-> CoA + Pelargonidin 3-glucoside 5-caffeoylglucoside in the cytosol. hydroxycinnamoyl-CoA:anthocyanidin 3,5-diglucoside 5-O-glucoside-6'''-O-hydroxycinnamoyltransferase (EC 2.3.1.153), encoded by 1946731_._3_._peg_._15.
- 4-Coumaroyl-CoA + Cyanin <-> CoA + Cyanidin 3-O-beta-D-glucoside 5-O-(6-coumaroyl-beta-D-glucoside) in the cytosol. hydroxycinnamoyl-CoA:anthocyanidin 3,5-diglucoside 5-O-glucoside-6'''-O-hydroxycinnamoyltransferase (EC 2.3.1.153), encoded by 1946731_._3_._peg_._15.

Subsystem: Anthocyanin biosynthesis